Path2Models BMID000000140330: Atrazine degradation
Organism: Nostoc sp. (strain PCC 7120 / UTEX 2576)
1 reaction and 3 genes.
The model assigns no subsystems; reactions are grouped by the KEGG pathway of their KEGG reaction, so a group may be only a fragment of its pathway. Arrows are two-way because the pipeline did not curate directions.

1. Urea amidohydrolase, EC 3.5.1.5
   2 H(+) + urea + H2O <=> CO(2) + 2 NH4(+)  (intracellular)
   Genes: alr3667 or alr3668 or alr3670

Genes: alr3667, alr3668, alr3670